modelPP_EST (edkerk/pcSecYeastSpecies): Reactions with no subsystem (part 62 of 129)
Organism: Komagataella phaffii GS115
18090 reactions and 849 genes.

reaction | equation | compartment | EC | gene rule | PMID
PAS_chr1-1_0395_Post_translation_PSTA_sec_Ssa1_Ydj1_Snl1_complex | H2O + ATP + PAS_chr1-1_0395_translocate_1 → H+ + Phosphate + ADP + PAS_chr1-1_0395_translocate_2 | cytoplasm | - | - | -
PAS_chr1-1_0395_Post_translation_PSTA_sec_SEC61SEC63C_complex | PAS_chr1-1_0395_translocate_2 → PAS_chr1-1_0395_translocate_3 | cytoplasm | - | - | -
PAS_chr1-1_0397_folding_c: PAS_chr1-1_0397 folding into c | PAS_chr1-1_0397_peptide → PAS_chr1-1_0397_folding | cytoplasm | - | - | -
PAS_chr1-1_0397_misfold_c: PAS_chr1-1_0397 Misfolding | PAS_chr1-1_0397_folding → PAS_chr1-1_0397_misfolding | cytoplasm | - | - | -
PAS_chr1-1_0397_degradation_misfolding_c: PAS_chr1-1_0397 Misfolding | PAS_chr1-1_0397_misfolding → PAS_chr1-1_0397_subunit | cytoplasm | - | - | -
r_PAS_chr1-1_0397_subunit_degradation | 400 H2O + 400 ATP + PAS_chr1-1_0397_subunit → 400 H+ + 400 Phosphate + 14 L-Glutamine + 20 L-Glutamate + 400 ADP + 6 L-Methionine + 21 L-Serine + 10 L-Alanine + 28 L-Aspartate + 16 Glycine + 11 L-Asparagine + 13 L-Arginine + 5 L-Tryptophan + 18 L-Phenylalanine + 19 L-Lysine + 16 L-Tyrosine + 14 L-Threonine + 5 L-Cysteine + 28 L-Leucine + 13 L-Histidine + 15 L-Valine + 11 L-Proline + 26 L-Isoleucine | cytoplasm | - | - | -
PAS_chr1-1_0401_Post_translation_PSTA_sec_RAC_complex | PAS_chr1-1_0401_peptide → PAS_chr1-1_0401_translocate_1 | cytoplasm | - | - | -
PAS_chr1-1_0401_Post_translation_PSTA_sec_Ssa1_Ydj1_Snl1_complex | H2O + ATP + PAS_chr1-1_0401_translocate_1 → H+ + Phosphate + ADP + PAS_chr1-1_0401_translocate_2 | cytoplasm | - | - | -
PAS_chr1-1_0401_Post_translation_PSTA_sec_SEC61SEC63C_complex | PAS_chr1-1_0401_translocate_2 → PAS_chr1-1_0401_translocate_3 | cytoplasm | - | - | -
PAS_chr1-1_0402_folding_c: PAS_chr1-1_0402 folding into c | PAS_chr1-1_0402_peptide → PAS_chr1-1_0402_folding | cytoplasm | - | - | -
PAS_chr1-1_0402_misfold_c: PAS_chr1-1_0402 Misfolding | PAS_chr1-1_0402_folding → PAS_chr1-1_0402_misfolding | cytoplasm | - | - | -
PAS_chr1-1_0402_degradation_misfolding_c: PAS_chr1-1_0402 Misfolding | PAS_chr1-1_0402_misfolding → PAS_chr1-1_0402_subunit | cytoplasm | - | - | -
r_PAS_chr1-1_0402_subunit_degradation | 973 H2O + 973 ATP + PAS_chr1-1_0402_subunit → 973 H+ + 973 Phosphate + 39 L-Glutamine + 80 L-Glutamate + 973 ADP + 8 L-Methionine + 88 L-Serine + 26 L-Alanine + 73 L-Aspartate + 35 Glycine + 56 L-Asparagine + 36 L-Arginine + 10 L-Tryptophan + 17 L-Phenylalanine + 48 L-Lysine + 17 L-Tyrosine + 34 L-Threonine + 2 L-Cysteine + 52 L-Leucine + 25 L-Histidine + 26 L-Valine + 37 L-Proline + 41 L-Isoleucine | cytoplasm | - | - | -
PAS_chr1-1_0411_Post_translation_PSTA_sec_RAC_complex | PAS_chr1-1_0411_peptide → PAS_chr1-1_0411_translocate_1 | cytoplasm | - | - | -
PAS_chr1-1_0411_Post_translation_PSTA_sec_Ssa1_Ydj1_Snl1_complex | H2O + ATP + PAS_chr1-1_0411_translocate_1 → H+ + Phosphate + ADP + PAS_chr1-1_0411_translocate_2 | cytoplasm | - | - | -
PAS_chr1-1_0411_Post_translation_PSTA_sec_SEC61SEC63C_complex | PAS_chr1-1_0411_translocate_2 → PAS_chr1-1_0411_translocate_3 | cytoplasm | - | - | -
PAS_chr1-1_0418_Post_translation_PSTA_sec_RAC_complex | PAS_chr1-1_0418_peptide → PAS_chr1-1_0418_translocate_1 | cytoplasm | - | - | -
PAS_chr1-1_0418_Post_translation_PSTA_sec_Ssa1_Ydj1_Snl1_complex | H2O + ATP + PAS_chr1-1_0418_translocate_1 → H+ + Phosphate + ADP + PAS_chr1-1_0418_translocate_2 | cytoplasm | - | - | -
PAS_chr1-1_0418_Post_translation_PSTA_sec_SEC61SEC63C_complex | PAS_chr1-1_0418_translocate_2 → PAS_chr1-1_0418_translocate_3 | cytoplasm | - | - | -
PAS_chr1-1_0420_Post_translation_PSTA_sec_RAC_complex | PAS_chr1-1_0420_peptide → PAS_chr1-1_0420_translocate_1 | cytoplasm | - | - | -
PAS_chr1-1_0420_Post_translation_PSTA_sec_Ssa1_Ydj1_Snl1_complex | H2O + ATP + PAS_chr1-1_0420_translocate_1 → H+ + Phosphate + ADP + PAS_chr1-1_0420_translocate_2 | cytoplasm | - | - | -
PAS_chr1-1_0420_Post_translation_PSTA_sec_SEC61SEC63C_complex | PAS_chr1-1_0420_translocate_2 → PAS_chr1-1_0420_translocate_3 | cytoplasm | - | - | -
PAS_chr1-1_0424_folding_c: PAS_chr1-1_0424 folding into c | PAS_chr1-1_0424_peptide → PAS_chr1-1_0424_folding | cytoplasm | - | - | -
PAS_chr1-1_0424_misfold_c: PAS_chr1-1_0424 Misfolding | PAS_chr1-1_0424_folding → PAS_chr1-1_0424_misfolding | cytoplasm | - | - | -
PAS_chr1-1_0424_degradation_misfolding_c: PAS_chr1-1_0424 Misfolding | PAS_chr1-1_0424_misfolding → PAS_chr1-1_0424_subunit | cytoplasm | - | - | -
r_PAS_chr1-1_0424_subunit_degradation | 362 H2O + 362 ATP + PAS_chr1-1_0424_subunit → 362 H+ + 362 Phosphate + 11 L-Glutamine + 11 L-Glutamate + 362 ADP + 8 L-Methionine + 19 L-Serine + 15 L-Alanine + 17 L-Aspartate + 11 Glycine + 21 L-Asparagine + 15 L-Arginine + 5 L-Tryptophan + 14 L-Phenylalanine + 11 L-Lysine + 10 L-Tyrosine + 22 L-Threonine + 4 L-Cysteine + 27 L-Leucine + 5 L-Histidine + 22 L-Valine + 10 L-Proline + 22 L-Isoleucine | cytoplasm | - | - | -
PAS_chr1-1_0427_folding_c: PAS_chr1-1_0427 folding into c | PAS_chr1-1_0427_peptide → PAS_chr1-1_0427_folding | cytoplasm | - | - | -
PAS_chr1-1_0427_misfold_c: PAS_chr1-1_0427 Misfolding | PAS_chr1-1_0427_folding → PAS_chr1-1_0427_misfolding | cytoplasm | - | - | -
PAS_chr1-1_0427_degradation_misfolding_c: PAS_chr1-1_0427 Misfolding | PAS_chr1-1_0427_misfolding → PAS_chr1-1_0427_subunit | cytoplasm | - | - | -
r_PAS_chr1-1_0427_subunit_degradation | 297 H2O + 297 ATP + PAS_chr1-1_0427_subunit → 297 H+ + 297 Phosphate + 15 L-Glutamine + 14 L-Glutamate + 297 ADP + 4 L-Methionine + 14 L-Serine + 6 L-Alanine + 12 L-Aspartate + 17 Glycine + 13 L-Asparagine + 17 L-Arginine + 2 L-Tryptophan + 6 L-Phenylalanine + 13 L-Lysine + 5 L-Tyrosine + 17 L-Threonine + 3 L-Cysteine + 32 L-Leucine + 6 L-Histidine + 8 L-Valine + 6 L-Proline + 20 L-Isoleucine | cytoplasm | - | - | -
PAS_chr1-1_0428_Post_translation_PSTA_sec_RAC_complex | PAS_chr1-1_0428_peptide → PAS_chr1-1_0428_translocate_1 | cytoplasm | - | - | -
PAS_chr1-1_0428_Post_translation_PSTA_sec_Ssa1_Ydj1_Snl1_complex | H2O + ATP + PAS_chr1-1_0428_translocate_1 → H+ + Phosphate + ADP + PAS_chr1-1_0428_translocate_2 | cytoplasm | - | - | -
PAS_chr1-1_0428_Post_translation_PSTA_sec_SEC61SEC63C_complex | PAS_chr1-1_0428_translocate_2 → PAS_chr1-1_0428_translocate_3 | cytoplasm | - | - | -
PAS_chr1-1_0430_folding_c: PAS_chr1-1_0430 folding into c | PAS_chr1-1_0430_peptide → PAS_chr1-1_0430_folding | cytoplasm | - | - | -
PAS_chr1-1_0430_misfold_c: PAS_chr1-1_0430 Misfolding | PAS_chr1-1_0430_folding → PAS_chr1-1_0430_misfolding | cytoplasm | - | - | -
PAS_chr1-1_0430_degradation_misfolding_c: PAS_chr1-1_0430 Misfolding | PAS_chr1-1_0430_misfolding → PAS_chr1-1_0430_subunit | cytoplasm | - | - | -
r_PAS_chr1-1_0430_subunit_degradation | 705 H2O + 705 ATP + PAS_chr1-1_0430_subunit → 705 H+ + 705 Phosphate + 19 L-Glutamine + 33 L-Glutamate + 705 ADP + 14 L-Methionine + 39 L-Serine + 42 L-Alanine + 32 L-Aspartate + 46 Glycine + 23 L-Asparagine + 41 L-Arginine + 22 L-Phenylalanine + 22 L-Lysine + 20 L-Tyrosine + 21 L-Threonine + 12 L-Cysteine + 42 L-Leucine + 10 L-Histidine + 46 L-Valine + 24 L-Proline + 36 L-Isoleucine | cytoplasm | - | - | -
PAS_chr1-1_0436_folding_c: PAS_chr1-1_0436 folding into c | PAS_chr1-1_0436_peptide → PAS_chr1-1_0436_folding | cytoplasm | - | - | -
PAS_chr1-1_0436_misfold_c: PAS_chr1-1_0436 Misfolding | PAS_chr1-1_0436_folding → PAS_chr1-1_0436_misfolding | cytoplasm | - | - | -
PAS_chr1-1_0436_degradation_misfolding_c: PAS_chr1-1_0436 Misfolding | PAS_chr1-1_0436_misfolding → PAS_chr1-1_0436_subunit | cytoplasm | - | - | -
r_PAS_chr1-1_0436_subunit_degradation | 425 H2O + 425 ATP + PAS_chr1-1_0436_subunit → 425 H+ + 425 Phosphate + 8 L-Glutamine + 16 L-Glutamate + 425 ADP + 8 L-Methionine + 30 L-Serine + 34 L-Alanine + 22 L-Aspartate + 16 Glycine + 17 L-Asparagine + 22 L-Arginine + L-Tryptophan + 6 L-Phenylalanine + 16 L-Lysine + 7 L-Tyrosine + 16 L-Threonine + 7 L-Cysteine + 31 L-Leucine + 7 L-Histidine + 23 L-Valine + 9 L-Proline + 32 L-Isoleucine | cytoplasm | - | - | -
PAS_chr1-1_0447_Post_translation_PSTA_sec_RAC_complex | PAS_chr1-1_0447_peptide → PAS_chr1-1_0447_translocate_1 | cytoplasm | - | - | -
PAS_chr1-1_0447_Post_translation_PSTA_sec_Ssa1_Ydj1_Snl1_complex | H2O + ATP + PAS_chr1-1_0447_translocate_1 → H+ + Phosphate + ADP + PAS_chr1-1_0447_translocate_2 | cytoplasm | - | - | -
PAS_chr1-1_0447_Post_translation_PSTA_sec_SEC61SEC63C_complex | PAS_chr1-1_0447_translocate_2 → PAS_chr1-1_0447_translocate_3 | cytoplasm | - | - | -
PAS_chr1-1_0448_folding_c: PAS_chr1-1_0448 folding into c | PAS_chr1-1_0448_peptide → PAS_chr1-1_0448_folding | cytoplasm | - | - | -
PAS_chr1-1_0448_misfold_c: PAS_chr1-1_0448 Misfolding | PAS_chr1-1_0448_folding → PAS_chr1-1_0448_misfolding | cytoplasm | - | - | -
PAS_chr1-1_0448_degradation_misfolding_c: PAS_chr1-1_0448 Misfolding | PAS_chr1-1_0448_misfolding → PAS_chr1-1_0448_subunit | cytoplasm | - | - | -
r_PAS_chr1-1_0448_subunit_degradation | 292 H2O + 292 ATP + PAS_chr1-1_0448_subunit → 292 H+ + 292 Phosphate + 14 L-Glutamine + 20 L-Glutamate + 292 ADP + 3 L-Methionine + 18 L-Serine + 16 L-Alanine + 13 L-Aspartate + 11 Glycine + 7 L-Asparagine + 21 L-Arginine + 7 L-Tryptophan + 12 L-Phenylalanine + 11 L-Lysine + 6 L-Tyrosine + 7 L-Threonine + 16 L-Leucine + 2 L-Histidine + 18 L-Valine + 14 L-Proline + 10 L-Isoleucine | cytoplasm | - | - | -
PAS_chr1-1_0457_folding_c: PAS_chr1-1_0457 folding into c | PAS_chr1-1_0457_peptide → PAS_chr1-1_0457_folding | cytoplasm | - | - | -
PAS_chr1-1_0457_misfold_c: PAS_chr1-1_0457 Misfolding | PAS_chr1-1_0457_folding → PAS_chr1-1_0457_misfolding | cytoplasm | - | - | -
PAS_chr1-1_0457_degradation_misfolding_c: PAS_chr1-1_0457 Misfolding | PAS_chr1-1_0457_misfolding → PAS_chr1-1_0457_subunit | cytoplasm | - | - | -
r_PAS_chr1-1_0457_subunit_degradation | 711 H2O + 711 ATP + PAS_chr1-1_0457_subunit → 711 H+ + 711 Phosphate + 15 L-Glutamine + 35 L-Glutamate + 711 ADP + 13 L-Methionine + 64 L-Serine + 22 L-Alanine + 25 L-Aspartate + 21 Glycine + 38 L-Asparagine + 39 L-Arginine + 4 L-Tryptophan + 20 L-Phenylalanine + 37 L-Lysine + 21 L-Tyrosine + 32 L-Threonine + 4 L-Cysteine + 56 L-Leucine + 12 L-Histidine + 32 L-Valine + 23 L-Proline + 35 L-Isoleucine | cytoplasm | - | - | -
PAS_chr1-1_0459_Post_translation_PSTA_sec_RAC_complex | PAS_chr1-1_0459_peptide → PAS_chr1-1_0459_translocate_1 | cytoplasm | - | - | -
PAS_chr1-1_0459_Post_translation_PSTA_sec_Ssa1_Ydj1_Snl1_complex | H2O + ATP + PAS_chr1-1_0459_translocate_1 → H+ + Phosphate + ADP + PAS_chr1-1_0459_translocate_2 | cytoplasm | - | - | -
PAS_chr1-1_0459_Post_translation_PSTA_sec_SEC61SEC63C_complex | PAS_chr1-1_0459_translocate_2 → PAS_chr1-1_0459_translocate_3 | cytoplasm | - | - | -
PAS_chr1-1_0490_folding_c: PAS_chr1-1_0490 folding into c | PAS_chr1-1_0490_peptide → PAS_chr1-1_0490_folding | cytoplasm | - | - | -
PAS_chr1-1_0490_misfold_c: PAS_chr1-1_0490 Misfolding | PAS_chr1-1_0490_folding → PAS_chr1-1_0490_misfolding | cytoplasm | - | - | -
PAS_chr1-1_0490_degradation_misfolding_c: PAS_chr1-1_0490 Misfolding | PAS_chr1-1_0490_misfolding → PAS_chr1-1_0490_subunit | cytoplasm | - | - | -
r_PAS_chr1-1_0490_subunit_degradation | 452 H2O + 452 ATP + PAS_chr1-1_0490_subunit → 452 H+ + 452 Phosphate + 3 L-Glutamine + 24 L-Glutamate + 452 ADP + 6 L-Methionine + 21 L-Serine + 31 L-Alanine + 19 L-Aspartate + 30 Glycine + 14 L-Asparagine + 11 L-Arginine + 14 L-Phenylalanine + 22 L-Lysine + 12 L-Tyrosine + 14 L-Threonine + 12 L-Cysteine + 27 L-Leucine + 10 L-Histidine + 37 L-Valine + 18 L-Proline + 24 L-Isoleucine | cytoplasm | - | - | -
PAS_chr1-1_0498_Post_translation_PSTA_sec_RAC_complex | PAS_chr1-1_0498_peptide → PAS_chr1-1_0498_translocate_1 | cytoplasm | - | - | -
PAS_chr1-1_0498_Post_translation_PSTA_sec_Ssa1_Ydj1_Snl1_complex | H2O + ATP + PAS_chr1-1_0498_translocate_1 → H+ + Phosphate + ADP + PAS_chr1-1_0498_translocate_2 | cytoplasm | - | - | -
PAS_chr1-1_0498_Post_translation_PSTA_sec_SEC61SEC63C_complex | PAS_chr1-1_0498_translocate_2 → PAS_chr1-1_0498_translocate_3 | cytoplasm | - | - | -
PAS_chr1-1_0498_OG_EROG_sec_Pmt2p_Pmt5p_Pmt1p_Pmt6p_Pmt4p_complex: PAS_chr1-1_0498_OG_EROG_Pmt2p_Pmt5p_Pmt1p_Pmt6p_Pmt4p_complex ER O-glycosylation | Dolichyl phosphate D-mannose + PAS_chr1-1_0498 → Dolichyl phosphate + PAS_chr1-1_0498_OG_M1 | endoplasmic reticulum | - | - | -
PAS_chr1-1_0498_misfold_ERAD_sec_Kar2p_complex: PAS chr1-1 0498 OG M1 ERAD misfold sec Kar2p complex | 7 ATP + 7 H2O + PAS_chr1-1_0498_OG_M1 → 7 ADP + 7 Phosphate + 7 H+ + PAS_chr1-1_0498_OG_M1_misf | endoplasmic reticulum | - | - | -
PAS_chr1-1_0498_ERAD2B: PAS chr1-1 0498 OG M1 ERAD2B | PAS_chr1-1_0498_OG_M1_misf → PAS_chr1-1_0498_OG_M1_misf_G1 | endoplasmic reticulum | - | - | -
PAS_chr1-1_0498_ERAD3B: PAS_chr1-1_0498_OG_M1_ER no real function3 | PAS_chr1-1_0498_OG_M1_misf_G1 → PAS_chr1-1_0498_OG_M1_misf_G2 | endoplasmic reticulum | - | - | -
PAS_chr1-1_0498_ERAD4B: PAS_chr1-1_0498_OG_M1_ER no real function4 | PAS_chr1-1_0498_OG_M1_misf_G2 → PAS_chr1-1_0498_OG_M1_misf_G3 | endoplasmic reticulum | - | - | -
PAS_chr1-1_0498_ERAD5B: PAS chr1-1 0498 OG M1 GPImisfoldII | PAS_chr1-1_0498_OG_M1_misf_G3 → PAS_chr1-1_0498_OG_M1_misf_G4 | endoplasmic reticulum | - | - | -
PAS_chr1-1_0498_ERADM_sec_Ubc6p_Ubc7p_Hrd1p_Hrd3p_Der1p_complex: PAS chr1-1 0498 OG M1 sec Ubc6p Ubc7p Hrd1p Hrd3p Der1p complex | PAS_chr1-1_0498_OG_M1_misf_G4 → PAS_chr1-1_0498_OG_M1_misf_G5 | endoplasmic reticulum | - | - | -
PAS_chr1-1_0498_ERADM2_sec_Ubc6p_Ubc7p_Doa10p_complex: PAS chr1-1 0498 OG M1 ERADM2 sec Ubc6p Ubc7p Doa10p complex | PAS_chr1-1_0498_OG_M1_misf_G4 → PAS_chr1-1_0498_OG_M1_misf_G5 | endoplasmic reticulum | - | - | -
PAS_chr1-1_0498_cycle_accumulation: PAS chr1-1 0498 OG M1 cycle accumulation | PAS_chr1-1_0498_OG_M1_misf → PAS_chr1-1_0498_OG_M1_misf2 | endoplasmic reticulum | - | - | -
PAS_chr1-1_0498_cycle_accumulation_sec_acc_Kar2p_complex: PAS chr1-1 0498 OG M1 cycle accumulation sec acc kar2p complex | 70 ATP + 70 H2O + PAS_chr1-1_0498_OG_M1_misf2 → 70 ADP + 70 Phosphate + 70 H+ + PAS_chr1-1_0498_OG_M1_misfolding_acc | endoplasmic reticulum | - | - | -
PAS_chr1-1_0498_COPII_TransM_ERGL1B_sec_Sec12p_Sar1p_Sec23p_Sec24p_Bet1p_Bos1p_complex: PAS_chr1-1_0498_OG_M1_COPII_TransM_ERGL1B_sec_Sec12p_Sar1p_Sec23p_Sec24p_Bet1p_Bos1p_complex Pre budding complex forming for soluble proteins | H2O + GTP + PAS_chr1-1_0498_OG_M1 → Phosphate + H+ + GDP + PAS_chr1-1_0498_OG_M1_COP_coated | endoplasmic reticulum | - | - | -
PAS_chr1-1_0498_COPII_TransM_ERGL1B_sec_Sec12p_Sar1p_Shl23p_Lst1p_Bet1p_Bos1p_complex: PAS_chr1-1_0498_OG_M1_COPII_TransM_ERGL1B_sec_Sec12p_Sar1p_Shl23p_Lst1p_Bet1p_Bos1p_complex Pre budding complex forming for soluble proteins | H2O + GTP + PAS_chr1-1_0498_OG_M1 → Phosphate + H+ + GDP + PAS_chr1-1_0498_OG_M1_COP_coated | endoplasmic reticulum | - | - | -
PAS_chr1-3_0016_folding_c: PAS_chr1-3_0016 folding into c | PAS_chr1-3_0016_peptide → PAS_chr1-3_0016_folding | cytoplasm | - | - | -
PAS_chr1-3_0016_misfold_c: PAS_chr1-3_0016 Misfolding | PAS_chr1-3_0016_folding → PAS_chr1-3_0016_misfolding | cytoplasm | - | - | -
PAS_chr1-3_0016_degradation_misfolding_c: PAS_chr1-3_0016 Misfolding | PAS_chr1-3_0016_misfolding → PAS_chr1-3_0016_subunit | cytoplasm | - | - | -
r_PAS_chr1-3_0016_subunit_degradation | 331 H2O + 331 ATP + PAS_chr1-3_0016_subunit → 331 H+ + 331 Phosphate + 10 L-Glutamine + 16 L-Glutamate + 331 ADP + 3 L-Methionine + 22 L-Serine + 25 L-Alanine + 11 L-Aspartate + 28 Glycine + 10 L-Asparagine + 8 L-Arginine + 2 L-Tryptophan + 10 L-Phenylalanine + 17 L-Lysine + 3 L-Tyrosine + 15 L-Threonine + 28 L-Leucine + L-Histidine + 21 L-Valine + 8 L-Proline + 18 L-Isoleucine | cytoplasm | - | - | -
PAS_chr1-3_0023_folding_c: PAS_chr1-3_0023 folding into c | PAS_chr1-3_0023_peptide → PAS_chr1-3_0023_folding | cytoplasm | - | - | -
PAS_chr1-3_0023_misfold_c: PAS_chr1-3_0023 Misfolding | PAS_chr1-3_0023_folding → PAS_chr1-3_0023_misfolding | cytoplasm | - | - | -
PAS_chr1-3_0023_degradation_misfolding_c: PAS_chr1-3_0023 Misfolding | PAS_chr1-3_0023_misfolding → PAS_chr1-3_0023_subunit | cytoplasm | - | - | -
r_PAS_chr1-3_0023_subunit_degradation | 859 H2O + 859 ATP + PAS_chr1-3_0023_subunit → 859 H+ + 859 Phosphate + 16 L-Glutamine + 42 L-Glutamate + 859 ADP + 9 L-Methionine + 53 L-Serine + 60 L-Alanine + 39 L-Aspartate + 43 Glycine + 25 L-Asparagine + 26 L-Arginine + 7 L-Tryptophan + 25 L-Phenylalanine + 35 L-Lysine + 15 L-Tyrosine + 44 L-Threonine + 10 L-Cysteine + 63 L-Leucine + 22 L-Histidine + 46 L-Valine + 40 L-Proline + 42 L-Isoleucine | cytoplasm | - | - | -
PAS_chr1-3_0028_folding_c: PAS_chr1-3_0028 folding into c | PAS_chr1-3_0028_peptide → PAS_chr1-3_0028_folding | cytoplasm | - | - | -
PAS_chr1-3_0028_misfold_c: PAS_chr1-3_0028 Misfolding | PAS_chr1-3_0028_folding → PAS_chr1-3_0028_misfolding | cytoplasm | - | - | -
PAS_chr1-3_0028_degradation_misfolding_c: PAS_chr1-3_0028 Misfolding | PAS_chr1-3_0028_misfolding → PAS_chr1-3_0028_subunit | cytoplasm | - | - | -
r_PAS_chr1-3_0028_subunit_degradation | 371 H2O + 371 ATP + PAS_chr1-3_0028_subunit → 371 H+ + 371 Phosphate + 10 L-Glutamine + 24 L-Glutamate + 371 ADP + 5 L-Methionine + 16 L-Serine + 20 L-Alanine + 18 L-Aspartate + 17 Glycine + 15 L-Asparagine + 8 L-Arginine + 6 L-Tryptophan + 11 L-Phenylalanine + 25 L-Lysine + 8 L-Tyrosine + 17 L-Threonine + 4 L-Cysteine + 18 L-Leucine + 6 L-Histidine + 20 L-Valine + 20 L-Proline + 19 L-Isoleucine | cytoplasm | - | - | -
PAS_chr1-3_0029_folding_c: PAS_chr1-3_0029 folding into c | PAS_chr1-3_0029_peptide → PAS_chr1-3_0029_folding | cytoplasm | - | - | -
PAS_chr1-3_0029_misfold_c: PAS_chr1-3_0029 Misfolding | PAS_chr1-3_0029_folding → PAS_chr1-3_0029_misfolding | cytoplasm | - | - | -
PAS_chr1-3_0029_degradation_misfolding_c: PAS_chr1-3_0029 Misfolding | PAS_chr1-3_0029_misfolding → PAS_chr1-3_0029_subunit | cytoplasm | - | - | -
r_PAS_chr1-3_0029_subunit_degradation | 308 H2O + 308 ATP + PAS_chr1-3_0029_subunit → 308 H+ + 308 Phosphate + 11 L-Glutamine + 17 L-Glutamate + 308 ADP + 5 L-Methionine + 15 L-Serine + 17 L-Alanine + 17 L-Aspartate + 22 Glycine + 11 L-Asparagine + 16 L-Arginine + 3 L-Tryptophan + 7 L-Phenylalanine + 12 L-Lysine + 5 L-Tyrosine + 12 L-Threonine + 3 L-Cysteine + 18 L-Leucine + 5 L-Histidine + 20 L-Valine + 6 L-Proline + 16 L-Isoleucine | cytoplasm | - | - | -
PAS_chr1-3_0033_folding_c: PAS_chr1-3_0033 folding into c | PAS_chr1-3_0033_peptide → PAS_chr1-3_0033_folding | cytoplasm | - | - | -
PAS_chr1-3_0033_misfold_c: PAS_chr1-3_0033 Misfolding | PAS_chr1-3_0033_folding → PAS_chr1-3_0033_misfolding | cytoplasm | - | - | -
PAS_chr1-3_0033_degradation_misfolding_c: PAS_chr1-3_0033 Misfolding | PAS_chr1-3_0033_misfolding → PAS_chr1-3_0033_subunit | cytoplasm | - | - | -
r_PAS_chr1-3_0033_subunit_degradation | 445 H2O + 445 ATP + PAS_chr1-3_0033_subunit → 445 H+ + 445 Phosphate + 6 L-Glutamine + 24 L-Glutamate + 445 ADP + 11 L-Methionine + 25 L-Serine + 23 L-Alanine + 28 L-Aspartate + 20 Glycine + 13 L-Asparagine + 11 L-Arginine + 5 L-Tryptophan + 19 L-Phenylalanine + 24 L-Lysine + 17 L-Tyrosine + 18 L-Threonine + L-Cysteine + 26 L-Leucine + 13 L-Histidine + 25 L-Valine + 11 L-Proline + 24 L-Isoleucine | cytoplasm | - | - | -
PAS_chr1-3_0054_folding_c: PAS_chr1-3_0054 folding into c | PAS_chr1-3_0054_peptide → PAS_chr1-3_0054_folding | cytoplasm | - | - | -
PAS_chr1-3_0054_misfold_c: PAS_chr1-3_0054 Misfolding | PAS_chr1-3_0054_folding → PAS_chr1-3_0054_misfolding | cytoplasm | - | - | -
PAS_chr1-3_0054_degradation_misfolding_c: PAS_chr1-3_0054 Misfolding | PAS_chr1-3_0054_misfolding → PAS_chr1-3_0054_subunit | cytoplasm | - | - | -
r_PAS_chr1-3_0054_subunit_degradation | 1082 H2O + 1082 ATP + PAS_chr1-3_0054_subunit → 1082 H+ + 1082 Phosphate + 30 L-Glutamine + 55 L-Glutamate + 1082 ADP + 20 L-Methionine + 49 L-Serine + 53 L-Alanine + 52 L-Aspartate + 47 Glycine + 41 L-Asparagine + 40 L-Arginine + 19 L-Tryptophan + 34 L-Phenylalanine + 63 L-Lysine + 32 L-Tyrosine + 42 L-Threonine + 9 L-Cysteine + 82 L-Leucine + 19 L-Histidine + 55 L-Valine + 42 L-Proline + 50 L-Isoleucine | cytoplasm | - | - | -
PAS_chr1-3_0066_Post_translation_PSTA_sec_RAC_complex | PAS_chr1-3_0066_peptide → PAS_chr1-3_0066_translocate_1 | cytoplasm | - | - | -
PAS_chr1-3_0066_Post_translation_PSTA_sec_Ssa1_Ydj1_Snl1_complex | H2O + ATP + PAS_chr1-3_0066_translocate_1 → H+ + Phosphate + ADP + PAS_chr1-3_0066_translocate_2 | cytoplasm | - | - | -
PAS_chr1-3_0066_Post_translation_PSTA_sec_SEC61SEC63C_complex | PAS_chr1-3_0066_translocate_2 → PAS_chr1-3_0066_translocate_3 | cytoplasm | - | - | -
PAS_chr1-3_0078_folding_c: PAS_chr1-3_0078 folding into c | PAS_chr1-3_0078_peptide → PAS_chr1-3_0078_folding | cytoplasm | - | - | -
PAS_chr1-3_0078_misfold_c: PAS_chr1-3_0078 Misfolding | PAS_chr1-3_0078_folding → PAS_chr1-3_0078_misfolding | cytoplasm | - | - | -
PAS_chr1-3_0078_degradation_misfolding_c: PAS_chr1-3_0078 Misfolding | PAS_chr1-3_0078_misfolding → PAS_chr1-3_0078_subunit | cytoplasm | - | - | -
r_PAS_chr1-3_0078_subunit_degradation | 704 H2O + 704 ATP + PAS_chr1-3_0078_subunit → 704 H+ + 704 Phosphate + 30 L-Glutamine + 36 L-Glutamate + 704 ADP + 5 L-Methionine + 39 L-Serine + 38 L-Alanine + 33 L-Aspartate + 38 Glycine + 18 L-Asparagine + 29 L-Arginine + 4 L-Tryptophan + 15 L-Phenylalanine + 29 L-Lysine + 11 L-Tyrosine + 28 L-Threonine + 9 L-Cysteine + 70 L-Leucine + 8 L-Histidine + 50 L-Valine + 23 L-Proline + 30 L-Isoleucine | cytoplasm | - | - | -
PAS_chr1-3_0081_Post_translation_PSTA_sec_RAC_complex | PAS_chr1-3_0081_peptide → PAS_chr1-3_0081_translocate_1 | cytoplasm | - | - | -
PAS_chr1-3_0081_Post_translation_PSTA_sec_Ssa1_Ydj1_Snl1_complex | H2O + ATP + PAS_chr1-3_0081_translocate_1 → H+ + Phosphate + ADP + PAS_chr1-3_0081_translocate_2 | cytoplasm | - | - | -
PAS_chr1-3_0081_Post_translation_PSTA_sec_SEC61SEC63C_complex | PAS_chr1-3_0081_translocate_2 → PAS_chr1-3_0081_translocate_3 | cytoplasm | - | - | -
PAS_chr1-3_0100_folding_c: PAS_chr1-3_0100 folding into c | PAS_chr1-3_0100_peptide → PAS_chr1-3_0100_folding | cytoplasm | - | - | -
PAS_chr1-3_0100_misfold_c: PAS_chr1-3_0100 Misfolding | PAS_chr1-3_0100_folding → PAS_chr1-3_0100_misfolding | cytoplasm | - | - | -
PAS_chr1-3_0100_degradation_misfolding_c: PAS_chr1-3_0100 Misfolding | PAS_chr1-3_0100_misfolding → PAS_chr1-3_0100_subunit | cytoplasm | - | - | -
r_PAS_chr1-3_0100_subunit_degradation | 2388 H2O + 2388 ATP + PAS_chr1-3_0100_subunit → 2388 H+ + 2388 Phosphate + 68 L-Glutamine + 108 L-Glutamate + 2388 ADP + 30 L-Methionine + 170 L-Serine + 105 L-Alanine + 95 L-Aspartate + 74 Glycine + 95 L-Asparagine + 80 L-Arginine + 16 L-Tryptophan + 116 L-Phenylalanine + 110 L-Lysine + 70 L-Tyrosine + 102 L-Threonine + 33 L-Cysteine + 222 L-Leucine + 41 L-Histidine + 106 L-Valine + 74 L-Proline + 123 L-Isoleucine | cytoplasm | - | - | -
PAS_chr1-3_0117_Post_translation_PSTA_sec_RAC_complex | PAS_chr1-3_0117_peptide → PAS_chr1-3_0117_translocate_1 | cytoplasm | - | - | -
PAS_chr1-3_0117_Post_translation_PSTA_sec_Ssa1_Ydj1_Snl1_complex | H2O + ATP + PAS_chr1-3_0117_translocate_1 → H+ + Phosphate + ADP + PAS_chr1-3_0117_translocate_2 | cytoplasm | - | - | -
PAS_chr1-3_0117_Post_translation_PSTA_sec_SEC61SEC63C_complex | PAS_chr1-3_0117_translocate_2 → PAS_chr1-3_0117_translocate_3 | cytoplasm | - | - | -
PAS_chr1-3_0122_folding_c: PAS_chr1-3_0122 folding into c | PAS_chr1-3_0122_peptide → PAS_chr1-3_0122_folding | cytoplasm | - | - | -
PAS_chr1-3_0122_misfold_c: PAS_chr1-3_0122 Misfolding | PAS_chr1-3_0122_folding → PAS_chr1-3_0122_misfolding | cytoplasm | - | - | -
PAS_chr1-3_0122_degradation_misfolding_c: PAS_chr1-3_0122 Misfolding | PAS_chr1-3_0122_misfolding → PAS_chr1-3_0122_subunit | cytoplasm | - | - | -
r_PAS_chr1-3_0122_subunit_degradation | 653 H2O + 653 ATP + PAS_chr1-3_0122_subunit → 653 H+ + 653 Phosphate + 20 L-Glutamine + 30 L-Glutamate + 653 ADP + 9 L-Methionine + 36 L-Serine + 24 L-Alanine + 33 L-Aspartate + 32 Glycine + 28 L-Asparagine + 24 L-Arginine + 3 L-Tryptophan + 22 L-Phenylalanine + 35 L-Lysine + 12 L-Tyrosine + 32 L-Threonine + 3 L-Cysteine + 53 L-Leucine + 16 L-Histidine + 43 L-Valine + 17 L-Proline + 32 L-Isoleucine | cytoplasm | - | - | -
PAS_chr1-3_0130_folding_c: PAS_chr1-3_0130 folding into c | PAS_chr1-3_0130_peptide → PAS_chr1-3_0130_folding | cytoplasm | - | - | -
PAS_chr1-3_0130_misfold_c: PAS_chr1-3_0130 Misfolding | PAS_chr1-3_0130_folding → PAS_chr1-3_0130_misfolding | cytoplasm | - | - | -
PAS_chr1-3_0130_degradation_misfolding_c: PAS_chr1-3_0130 Misfolding | PAS_chr1-3_0130_misfolding → PAS_chr1-3_0130_subunit | cytoplasm | - | - | -
r_PAS_chr1-3_0130_subunit_degradation | 371 H2O + 371 ATP + PAS_chr1-3_0130_subunit → 371 H+ + 371 Phosphate + 7 L-Glutamine + 19 L-Glutamate + 371 ADP + 8 L-Methionine + 18 L-Serine + 13 L-Alanine + 26 L-Aspartate + 11 Glycine + 14 L-Asparagine + 13 L-Arginine + 2 L-Tryptophan + 11 L-Phenylalanine + 23 L-Lysine + 14 L-Tyrosine + 8 L-Threonine + 5 L-Cysteine + 38 L-Leucine + 10 L-Histidine + 17 L-Valine + 11 L-Proline + 19 L-Isoleucine | cytoplasm | - | - | -
PAS_chr1-3_0138_Post_translation_PSTA_sec_RAC_complex | PAS_chr1-3_0138_peptide → PAS_chr1-3_0138_translocate_1 | cytoplasm | - | - | -
PAS_chr1-3_0138_Post_translation_PSTA_sec_Ssa1_Ydj1_Snl1_complex | H2O + ATP + PAS_chr1-3_0138_translocate_1 → H+ + Phosphate + ADP + PAS_chr1-3_0138_translocate_2 | cytoplasm | - | - | -
PAS_chr1-3_0138_Post_translation_PSTA_sec_SEC61SEC63C_complex | PAS_chr1-3_0138_translocate_2 → PAS_chr1-3_0138_translocate_3 | cytoplasm | - | - | -
PAS_chr1-3_0153_Post_translation_PSTA_sec_RAC_complex | PAS_chr1-3_0153_peptide → PAS_chr1-3_0153_translocate_1 | cytoplasm | - | - | -
PAS_chr1-3_0153_Post_translation_PSTA_sec_Ssa1_Ydj1_Snl1_complex | H2O + ATP + PAS_chr1-3_0153_translocate_1 → H+ + Phosphate + ADP + PAS_chr1-3_0153_translocate_2 | cytoplasm | - | - | -
PAS_chr1-3_0153_Post_translation_PSTA_sec_SEC61SEC63C_complex | PAS_chr1-3_0153_translocate_2 → PAS_chr1-3_0153_translocate_3 | cytoplasm | - | - | -
PAS_chr1-3_0156_Post_translation_PSTA_sec_RAC_complex | PAS_chr1-3_0156_peptide → PAS_chr1-3_0156_translocate_1 | cytoplasm | - | - | -
PAS_chr1-3_0156_Post_translation_PSTA_sec_Ssa1_Ydj1_Snl1_complex | H2O + ATP + PAS_chr1-3_0156_translocate_1 → H+ + Phosphate + ADP + PAS_chr1-3_0156_translocate_2 | cytoplasm | - | - | -
PAS_chr1-3_0156_Post_translation_PSTA_sec_SEC61SEC63C_complex | PAS_chr1-3_0156_translocate_2 → PAS_chr1-3_0156_translocate_3 | cytoplasm | - | - | -
PAS_chr1-3_0156_OG_EROG_sec_Pmt2p_Pmt5p_Pmt1p_Pmt6p_Pmt4p_complex: PAS_chr1-3_0156_OG_EROG_Pmt2p_Pmt5p_Pmt1p_Pmt6p_Pmt4p_complex ER O-glycosylation | 2 Dolichyl phosphate D-mannose + PAS_chr1-3_0156 → 2 Dolichyl phosphate + PAS_chr1-3_0156_OG_M1 | endoplasmic reticulum | - | - | -
PAS_chr1-3_0187_folding_c: PAS_chr1-3_0187 folding into c | PAS_chr1-3_0187_peptide → PAS_chr1-3_0187_folding | cytoplasm | - | - | -
PAS_chr1-3_0187_misfold_c: PAS_chr1-3_0187 Misfolding | PAS_chr1-3_0187_folding → PAS_chr1-3_0187_misfolding | cytoplasm | - | - | -
PAS_chr1-3_0187_degradation_misfolding_c: PAS_chr1-3_0187 Misfolding | PAS_chr1-3_0187_misfolding → PAS_chr1-3_0187_subunit | cytoplasm | - | - | -
r_PAS_chr1-3_0187_subunit_degradation | 536 H2O + 536 ATP + PAS_chr1-3_0187_subunit → 536 H+ + 536 Phosphate + 6 L-Glutamine + 31 L-Glutamate + 536 ADP + 8 L-Methionine + 38 L-Serine + 34 L-Alanine + 17 L-Aspartate + 28 Glycine + 15 L-Asparagine + 20 L-Arginine + 6 L-Tryptophan + 21 L-Phenylalanine + 20 L-Lysine + 8 L-Tyrosine + 31 L-Threonine + 4 L-Cysteine + 50 L-Leucine + 10 L-Histidine + 23 L-Valine + 20 L-Proline + 24 L-Isoleucine | cytoplasm | - | - | -
PAS_chr1-3_0191_folding_c: PAS_chr1-3_0191 folding into c | PAS_chr1-3_0191_peptide → PAS_chr1-3_0191_folding | cytoplasm | - | - | -
PAS_chr1-3_0191_misfold_c: PAS_chr1-3_0191 Misfolding | PAS_chr1-3_0191_folding → PAS_chr1-3_0191_misfolding | cytoplasm | - | - | -
PAS_chr1-3_0191_degradation_misfolding_c: PAS_chr1-3_0191 Misfolding | PAS_chr1-3_0191_misfolding → PAS_chr1-3_0191_subunit | cytoplasm | - | - | -
r_PAS_chr1-3_0191_subunit_degradation | 666 H2O + 666 ATP + PAS_chr1-3_0191_subunit → 666 H+ + 666 Phosphate + 17 L-Glutamine + 41 L-Glutamate + 666 ADP + 11 L-Methionine + 21 L-Serine + 35 L-Alanine + 29 L-Aspartate + 38 Glycine + 22 L-Asparagine + 17 L-Arginine + 6 L-Tryptophan + 27 L-Phenylalanine + 36 L-Lysine + 11 L-Tyrosine + 34 L-Threonine + 4 L-Cysteine + 37 L-Leucine + 13 L-Histidine + 52 L-Valine + 24 L-Proline + 39 L-Isoleucine | cytoplasm | - | - | -
PAS_chr1-3_0195_folding_c: PAS_chr1-3_0195 folding into c | PAS_chr1-3_0195_peptide → PAS_chr1-3_0195_folding | cytoplasm | - | - | -
PAS_chr1-3_0195_misfold_c: PAS_chr1-3_0195 Misfolding | PAS_chr1-3_0195_folding → PAS_chr1-3_0195_misfolding | cytoplasm | - | - | -
PAS_chr1-3_0195_degradation_misfolding_c: PAS_chr1-3_0195 Misfolding | PAS_chr1-3_0195_misfolding → PAS_chr1-3_0195_subunit | cytoplasm | - | - | -
r_PAS_chr1-3_0195_subunit_degradation | 435 H2O + 435 ATP + PAS_chr1-3_0195_subunit → 435 H+ + 435 Phosphate + 11 L-Glutamine + 26 L-Glutamate + 435 ADP + 7 L-Methionine + 25 L-Serine + 19 L-Alanine + 23 L-Aspartate + 10 Glycine + 29 L-Asparagine + 12 L-Arginine + 2 L-Tryptophan + 13 L-Phenylalanine + 23 L-Lysine + 5 L-Tyrosine + 18 L-Threonine + L-Cysteine + 36 L-Leucine + 6 L-Histidine + 24 L-Valine + 16 L-Proline + 30 L-Isoleucine | cytoplasm | - | - | -
PAS_chr1-3_0211_folding_c: PAS_chr1-3_0211 folding into c | PAS_chr1-3_0211_peptide → PAS_chr1-3_0211_folding | cytoplasm | - | - | -
PAS_chr1-3_0211_misfold_c: PAS_chr1-3_0211 Misfolding | PAS_chr1-3_0211_folding → PAS_chr1-3_0211_misfolding | cytoplasm | - | - | -
PAS_chr1-3_0211_degradation_misfolding_c: PAS_chr1-3_0211 Misfolding | PAS_chr1-3_0211_misfolding → PAS_chr1-3_0211_subunit | cytoplasm | - | - | -
r_PAS_chr1-3_0211_subunit_degradation | 487 H2O + 487 ATP + PAS_chr1-3_0211_subunit → 487 H+ + 487 Phosphate + 9 L-Glutamine + 26 L-Glutamate + 487 ADP + 18 L-Methionine + 28 L-Serine + 28 L-Alanine + 30 L-Aspartate + 31 Glycine + 16 L-Asparagine + 16 L-Arginine + 6 L-Tryptophan + 14 L-Phenylalanine + 26 L-Lysine + 8 L-Tyrosine + 13 L-Threonine + 5 L-Cysteine + 31 L-Leucine + 6 L-Histidine + 25 L-Valine + 13 L-Proline + 27 L-Isoleucine | cytoplasm | - | - | -
PAS_chr1-3_0212_co_translation_TC_sec_SRPC_complex: PAS_chr1-3_0212 signal peptide recognition | PAS_chr1-3_0212_peptide → PAS_chr1-3_0212_translocate_1 | cytoplasm | - | - | -
PAS_chr1-3_0212_co_translation_TC_sec_SRC_complex: PAS_chr1-3_0212 signal peptide recognition | PAS_chr1-3_0212_translocate_1 → PAS_chr1-3_0212_translocate_2 | cytoplasm | - | - | -
PAS_chr1-3_0212_co_translation_TC_sec_SEC61C_complex: Biding of PAS_chr1-3_0212-SRPC-SRC to the translocator SEC61C SRCPC and SRC dissociation | 2 H2O + 2 GTP + PAS_chr1-3_0212_translocate_2 → H+ + 2 Phosphate + 2 GDP + PAS_chr1-3_0212_translocate_3 | cytoplasm | - | - | -
PAS_chr1-3_0212_co_translation_TC_sec_SSH1C_complex: Biding of PAS_chr1-3_0212-SRPC-SRC to the translocator SEC61C alternative SRCPC and SRC dissociation | 2 H2O + 2 GTP + PAS_chr1-3_0212_translocate_2 → H+ + 2 Phosphate + 2 GDP + PAS_chr1-3_0212_translocate_3 | cytoplasm | - | - | -
PAS_chr1-3_0212_OG_EROG_sec_Pmt2p_Pmt5p_Pmt1p_Pmt6p_Pmt4p_complex: PAS_chr1-3_0212_OG_EROG_Pmt2p_Pmt5p_Pmt1p_Pmt6p_Pmt4p_complex ER O-glycosylation | Dolichyl phosphate D-mannose + PAS_chr1-3_0212 → Dolichyl phosphate + PAS_chr1-3_0212_OG_M1 | endoplasmic reticulum | - | - | -
PAS_chr1-3_0212_misfold_ERAD_sec_Kar2p_complex: PAS chr1-3 0212 OG M1 ERAD misfold sec Kar2p complex | 12 ATP + 12 H2O + PAS_chr1-3_0212_OG_M1 → 12 ADP + 12 Phosphate + 12 H+ + PAS_chr1-3_0212_OG_M1_misf | endoplasmic reticulum | - | - | -
PAS_chr1-3_0212_ERAD2B: PAS chr1-3 0212 OG M1 ERAD2B | PAS_chr1-3_0212_OG_M1_misf → PAS_chr1-3_0212_OG_M1_misf_G1 | endoplasmic reticulum | - | - | -
PAS_chr1-3_0212_ERAD3B: PAS_chr1-3_0212_OG_M1_ER no real function3 | PAS_chr1-3_0212_OG_M1_misf_G1 → PAS_chr1-3_0212_OG_M1_misf_G2 | endoplasmic reticulum | - | - | -
PAS_chr1-3_0212_ERAD4B: PAS_chr1-3_0212_OG_M1_ER no real function4 | PAS_chr1-3_0212_OG_M1_misf_G2 → PAS_chr1-3_0212_OG_M1_misf_G3 | endoplasmic reticulum | - | - | -
PAS_chr1-3_0212_ERAD5B: PAS chr1-3 0212 OG M1 GPImisfoldII | PAS_chr1-3_0212_OG_M1_misf_G3 → PAS_chr1-3_0212_OG_M1_misf_G4 | endoplasmic reticulum | - | - | -
PAS_chr1-3_0212_ERADM_sec_Ubc6p_Ubc7p_Hrd1p_Hrd3p_Der1p_complex: PAS chr1-3 0212 OG M1 sec Ubc6p Ubc7p Hrd1p Hrd3p Der1p complex | PAS_chr1-3_0212_OG_M1_misf_G4 → PAS_chr1-3_0212_OG_M1_misf_G5 | endoplasmic reticulum | - | - | -
PAS_chr1-3_0212_ERADM2_sec_Ubc6p_Ubc7p_Doa10p_complex: PAS chr1-3 0212 OG M1 ERADM2 sec Ubc6p Ubc7p Doa10p complex | PAS_chr1-3_0212_OG_M1_misf_G4 → PAS_chr1-3_0212_OG_M1_misf_G5 | endoplasmic reticulum | - | - | -
PAS_chr1-3_0212_cycle_accumulation: PAS chr1-3 0212 OG M1 cycle accumulation | PAS_chr1-3_0212_OG_M1_misf → PAS_chr1-3_0212_OG_M1_misf2 | endoplasmic reticulum | - | - | -
PAS_chr1-3_0212_cycle_accumulation_sec_acc_Kar2p_complex: PAS chr1-3 0212 OG M1 cycle accumulation sec acc kar2p complex | 120 ATP + 120 H2O + PAS_chr1-3_0212_OG_M1_misf2 → 120 ADP + 120 Phosphate + 120 H+ + PAS_chr1-3_0212_OG_M1_misfolding_acc | endoplasmic reticulum | - | - | -
PAS_chr1-3_0212_COPII_TransM_ERGL1B_sec_Sec12p_Sar1p_Sec23p_Sec24p_Bet1p_Bos1p_complex: PAS_chr1-3_0212_OG_M1_COPII_TransM_ERGL1B_sec_Sec12p_Sar1p_Sec23p_Sec24p_Bet1p_Bos1p_complex Pre budding complex forming for soluble proteins | H2O + GTP + PAS_chr1-3_0212_OG_M1 → Phosphate + H+ + GDP + PAS_chr1-3_0212_OG_M1_COP_coated | endoplasmic reticulum | - | - | -
PAS_chr1-3_0212_COPII_TransM_ERGL1B_sec_Sec12p_Sar1p_Shl23p_Lst1p_Bet1p_Bos1p_complex: PAS_chr1-3_0212_OG_M1_COPII_TransM_ERGL1B_sec_Sec12p_Sar1p_Shl23p_Lst1p_Bet1p_Bos1p_complex Pre budding complex forming for soluble proteins | H2O + GTP + PAS_chr1-3_0212_OG_M1 → Phosphate + H+ + GDP + PAS_chr1-3_0212_OG_M1_COP_coated | endoplasmic reticulum | - | - | -
PAS_chr1-3_0218_Post_translation_PSTA_sec_RAC_complex | PAS_chr1-3_0218_peptide → PAS_chr1-3_0218_translocate_1 | cytoplasm | - | - | -
PAS_chr1-3_0218_Post_translation_PSTA_sec_Ssa1_Ydj1_Snl1_complex | H2O + ATP + PAS_chr1-3_0218_translocate_1 → H+ + Phosphate + ADP + PAS_chr1-3_0218_translocate_2 | cytoplasm | - | - | -
PAS_chr1-3_0218_Post_translation_PSTA_sec_SEC61SEC63C_complex | PAS_chr1-3_0218_translocate_2 → PAS_chr1-3_0218_translocate_3 | cytoplasm | - | - | -
PAS_chr1-3_0225_Post_translation_PSTA_sec_RAC_complex | PAS_chr1-3_0225_peptide → PAS_chr1-3_0225_translocate_1 | cytoplasm | - | - | -
PAS_chr1-3_0225_Post_translation_PSTA_sec_Ssa1_Ydj1_Snl1_complex | H2O + ATP + PAS_chr1-3_0225_translocate_1 → H+ + Phosphate + ADP + PAS_chr1-3_0225_translocate_2 | cytoplasm | - | - | -
PAS_chr1-3_0225_Post_translation_PSTA_sec_SEC61SEC63C_complex | PAS_chr1-3_0225_translocate_2 → PAS_chr1-3_0225_translocate_3 | cytoplasm | - | - | -
PAS_chr1-3_0225_OG_EROG_sec_Pmt2p_Pmt5p_Pmt1p_Pmt6p_Pmt4p_complex: PAS_chr1-3_0225_OG_EROG_Pmt2p_Pmt5p_Pmt1p_Pmt6p_Pmt4p_complex ER O-glycosylation | Dolichyl phosphate D-mannose + PAS_chr1-3_0225 → Dolichyl phosphate + PAS_chr1-3_0225_OG_M1 | endoplasmic reticulum | - | - | -
PAS_chr1-3_0226_co_translation_TC_sec_SRPC_complex: PAS_chr1-3_0226 signal peptide recognition | PAS_chr1-3_0226_peptide → PAS_chr1-3_0226_translocate_1 | cytoplasm | - | - | -
PAS_chr1-3_0226_co_translation_TC_sec_SRC_complex: PAS_chr1-3_0226 signal peptide recognition | PAS_chr1-3_0226_translocate_1 → PAS_chr1-3_0226_translocate_2 | cytoplasm | - | - | -
PAS_chr1-3_0226_co_translation_TC_sec_SEC61C_complex: Biding of PAS_chr1-3_0226-SRPC-SRC to the translocator SEC61C SRCPC and SRC dissociation | 2 H2O + 2 GTP + PAS_chr1-3_0226_translocate_2 → H+ + 2 Phosphate + 2 GDP + PAS_chr1-3_0226_translocate_3 | cytoplasm | - | - | -
PAS_chr1-3_0226_co_translation_TC_sec_SSH1C_complex: Biding of PAS_chr1-3_0226-SRPC-SRC to the translocator SEC61C alternative SRCPC and SRC dissociation | 2 H2O + 2 GTP + PAS_chr1-3_0226_translocate_2 → H+ + 2 Phosphate + 2 GDP + PAS_chr1-3_0226_translocate_3 | cytoplasm | - | - | -
PAS_chr1-3_0235_Post_translation_PSTA_sec_RAC_complex | PAS_chr1-3_0235_peptide → PAS_chr1-3_0235_translocate_1 | cytoplasm | - | - | -
PAS_chr1-3_0235_Post_translation_PSTA_sec_Ssa1_Ydj1_Snl1_complex | H2O + ATP + PAS_chr1-3_0235_translocate_1 → H+ + Phosphate + ADP + PAS_chr1-3_0235_translocate_2 | cytoplasm | - | - | -
PAS_chr1-3_0235_Post_translation_PSTA_sec_SEC61SEC63C_complex | PAS_chr1-3_0235_translocate_2 → PAS_chr1-3_0235_translocate_3 | cytoplasm | - | - | -
PAS_chr1-3_0239_folding_c: PAS_chr1-3_0239 folding into c | PAS_chr1-3_0239_peptide → PAS_chr1-3_0239_folding | cytoplasm | - | - | -
PAS_chr1-3_0239_misfold_c: PAS_chr1-3_0239 Misfolding | PAS_chr1-3_0239_folding → PAS_chr1-3_0239_misfolding | cytoplasm | - | - | -
PAS_chr1-3_0239_degradation_misfolding_c: PAS_chr1-3_0239 Misfolding | PAS_chr1-3_0239_misfolding → PAS_chr1-3_0239_subunit | cytoplasm | - | - | -
r_PAS_chr1-3_0239_subunit_degradation | 711 H2O + 711 ATP + PAS_chr1-3_0239_subunit → 711 H+ + 711 Phosphate + 14 L-Glutamine + 46 L-Glutamate + 711 ADP + 15 L-Methionine + 32 L-Serine + 22 L-Alanine + 29 L-Aspartate + 39 Glycine + 22 L-Asparagine + 30 L-Arginine + 6 L-Tryptophan + 17 L-Phenylalanine + 44 L-Lysine + 27 L-Tyrosine + 32 L-Threonine + 11 L-Cysteine + 44 L-Leucine + 20 L-Histidine + 35 L-Valine + 24 L-Proline + 39 L-Isoleucine | cytoplasm | - | - | -
PAS_chr1-3_0240_folding_c: PAS_chr1-3_0240 folding into c | PAS_chr1-3_0240_peptide → PAS_chr1-3_0240_folding | cytoplasm | - | - | -
PAS_chr1-3_0240_misfold_c: PAS_chr1-3_0240 Misfolding | PAS_chr1-3_0240_folding → PAS_chr1-3_0240_misfolding | cytoplasm | - | - | -
PAS_chr1-3_0240_degradation_misfolding_c: PAS_chr1-3_0240 Misfolding | PAS_chr1-3_0240_misfolding → PAS_chr1-3_0240_subunit | cytoplasm | - | - | -